MetaCyc:vitamin E biosynthesis (tocotrienols) in an organism or community that the file does not name
Subsystem of Model Exported from COBRA Toolbox (emilpaulitz/PCM), a genome-scale metabolic model of an organism or community that the file does not name. It holds 11 reactions and 3 genes.

- Geranylgeranyl_diphosphate + Homogentisate + 0.44804 prot_standard -> Diphosphate, Pyrophosphate + 6-Geranylgeranyl-2-methylbenzene-1,4-diol + CO2, carbon dioxide in the chloroplast. geranylgeranyl-diphosphate:homogentisate geranylgeranyltransferase (EC 2.5.1.116), no gene assigned. Imported from aragem model, gpr from Uniprot
- 6-Geranylgeranyl-2-methylbenzene-1,4-diol + 0.513964 prot_Q94FY7 -> delta-Tocotrienol in the chloroplast. delta-tocotrienol lyase (decyclizing) (reversible) (EC 5.5.1.24), encoded by At4g32770.
- delta-Tocotrienol + S-Adenosylmethionine + 352546 prot_Q9ZSK1 -> H+, proton + beta-Tocotrienol + Adenosylhomocysteine in the chloroplast. S-adenosyl-L-methionine:delta-tocotrienol 5-O-methyltransferase (EC 2.1.1.95), encoded by At1g64970.
- H+, proton + alpha-Tocotrienol + Adenosylhomocysteine + 352546 prot_Q9ZSK1 -> gamma-Tocotrienol + S-Adenosylmethionine in the chloroplast. S-adenosyl-L-methionine:gamma-tocotrienol 5-O-methyltransferase (reversible) (EC 2.1.1.95), encoded by At1g64970.
- gamma-Tocotrienol + S-Adenosylmethionine + 352546 prot_Q9ZSK1 -> H+, proton + alpha-Tocotrienol + Adenosylhomocysteine in the chloroplast. S-adenosyl-L-methionine:gamma-tocotrienol 5-O-methyltransferase (EC 2.1.1.95), encoded by At1g64970.
- H+, proton + beta-Tocotrienol + Adenosylhomocysteine + 352546 prot_Q9ZSK1 -> delta-Tocotrienol + S-Adenosylmethionine in the chloroplast. S-adenosyl-L-methionine:delta-tocotrienol 5-O-methyltransferase (reversible) (EC 2.1.1.95), encoded by At1g64970.
- delta-Tocotrienol + 0.476459 prot_Q94FY7 -> 6-Geranylgeranyl-2-methylbenzene-1,4-diol in the chloroplast. delta-tocotrienol lyase (decyclizing) (EC 5.5.1.24), encoded by At4g32770.
- 6-Geranylgeranyl-2-methylbenzene-1,4-diol + S-Adenosylmethionine + 0.150496 prot_Q9LY74 -> H+, proton + 6-Geranylgeranyl-2,3-dimethylbenzene-1,4-diol + Adenosylhomocysteine in the chloroplast. S-adenosyl-L-methionine:6-geranylgeranyl-2-methylbenzene-1,4-diol C3-methyltransferase (EC 2.1.1.295), encoded by At3g63410.
- H+, proton + 6-Geranylgeranyl-2,3-dimethylbenzene-1,4-diol + Adenosylhomocysteine + 0.136487 prot_Q9LY74 -> 6-Geranylgeranyl-2-methylbenzene-1,4-diol + S-Adenosylmethionine in the chloroplast. S-adenosyl-L-methionine:6-geranylgeranyl-2-methylbenzene-1,4-diol C3-methyltransferase (reversible) (EC 2.1.1.295), encoded by At3g63410.
- 6-Geranylgeranyl-2,3-dimethylbenzene-1,4-diol + 0.432861 prot_Q94FY7 -> gamma-Tocotrienol in the chloroplast. gamma-tocotrienol lyase (decyclizing) (reversible) (EC 5.5.1.24), encoded by At4g32770.
- gamma-Tocotrienol + 0.438621 prot_Q94FY7 -> 6-Geranylgeranyl-2,3-dimethylbenzene-1,4-diol in the chloroplast. gamma-tocotrienol lyase (decyclizing) (EC 5.5.1.24), encoded by At4g32770.